1196177.3 (emmamglass/PATHGENN): Riboflavin metabolism
Organism: Listeria monocytogenes serotype 1/2a str. 95-0093
5 reactions and 18 genes.
The model file names no subsystems; reactions are grouped by the subsystem or pathway that their identifiers have in BiGG, VMH, KEGG or MetaCyc, so a group may be only a fragment of its pathway.
Gene identifiers with a prefix, such as sarl:SAP2_04010, appear to be sequence matches in KEGG and can belong to other species.

1. 5-amino-6-(5-phosphoribitylamino)uracil phosphatase, EC 3.1.3.-, 3.1.3.104
   5-Amino-6--5-phosphoribitylaminouracil + H2O => 4--1-D-Ribitylamino-5-aminouracil + Phosphate  (cytosol)
   Genes: sarl:SAP2_04010 or bgy:BGLY_4233 or lmn:LM5578_2465 or bse:Bsel_1521 or grc:GI584_04665 or bthv:CQJ30_07105 or bht:DIC78_04025 or lwi:UE46_13410 or scoh:BZ166_00935 or bacq:DOE78_13135 or erm:EYR00_04730 or sxl:SXYLSMQ121_1801 or vhl:BME96_13595 or nge:Natgr_0733

2. GTP 7,8-8,9-dihydrolase (diphosphate-forming), EC 3.5.4.25
   3 H2O + GTP => 2,5-Diamino-6-(5'-phosphoribosylamino)-4-pyrimidineone + PPi + Formate + 3 H+  (cytosol)
   Genes: arn:CGK93_10245

3. Fmn Hydrolase, EC 3.1.3.-, 3.1.3.102, 3.1.3.2
   FMN + H2O => Riboflavin + Phosphate + H+  (cytosol)
   Genes: sarl:SAP2_04010 or erm:EYR00_04730 or nge:Natgr_0733

4. ATP:riboflavin 5'-phosphotransferase, EC 2.7.1.26
   ATP + Riboflavin <=> ADP + FMN  (cytosol)
   Genes: lmn:LM5578_1468 or hmn:HM131_20330 or sbr:SY1_23010

5. ATP:FMN adenylyltransferase, EC 2.7.7.2
   ATP + FMN => PPi + FAD  (cytosol)
   Genes: lmn:LM5578_1468 or hmn:HM131_20330 or sbr:SY1_23010

Genes: sarl:SAP2_04010, bgy:BGLY_4233, lmn:LM5578_2465, bse:Bsel_1521, grc:GI584_04665, bthv:CQJ30_07105, bht:DIC78_04025, lwi:UE46_13410, scoh:BZ166_00935, bacq:DOE78_13135, erm:EYR00_04730, sxl:SXYLSMQ121_1801, vhl:BME96_13595, nge:Natgr_0733, lmn:LM5578_1468, hmn:HM131_20330, sbr:SY1_23010, arn:CGK93_10245